AGORA2 Acinetobacter haemolyticus CIP 64 3: Vitamin B6 metabolism
Organism: Acinetobacter haemolyticus CIP 64 3
15 reactions and 16 genes.

1. Erythrose 4-phosphate dehydrogenase (E4PD), EC 1.2.1.72
   D-Erythrose 4-phosphate + Water + Nicotinamide adenine dinucleotide ⇌ 4-Phospho-D-erythronate + 2 proton + Nicotinamide adenine dinucleotide - reduced  (cytosol)
   Genes: 1217659.3.2024.peg

2. Erythronate 4-phosphate (4per) dehydrogenase (PERD), EC 1.1.1.290
   4-Phospho-D-erythronate + Nicotinamide adenine dinucleotide ⇌ proton + Nicotinamide adenine dinucleotide - reduced + 2-Oxo-3-hydroxy-4-phosphobutanoate  (cytosol)
   Genes: 1217659.3.1804_3.peg or 1217659.3.637_4.peg

3. O-Phospho-4-hydroxy-L-threonine:2-oxoglutarate aminotransferase (OHPBAT), EC 2.6.1.52
   L-glutamate + 2-Oxo-3-hydroxy-4-phosphobutanoate ⇌ 2-Oxoglutarate + O-Phospho-4-hydroxy-L-threonine  (cytosol)
   Genes: 1217659.3.406.peg

4. 4-Hydroxy-L-threonine synthase (4HTHRS), EC 4.2.3.1
   Water + O-Phospho-4-hydroxy-L-threonine → 4-Hydroxy-L-threonine + hydrogenphosphate  (cytosol)
   Genes: F927_RS09530 or thrC [WP_004637599.1]

5. 4-Hydroxy-L-threonine decarboxylase (HTHRDC)
   4-Hydroxy-L-threonine + proton ⇌ 3-Aminopropane-1,2-diol + Carbon dioxide  (cytosol)
   Genes: WP_005083182.1

6. NAD-dependent threonine 4-phosphate dehydrogenase (PHTHRDH), EC 1.1.1.262
   Nicotinamide adenine dinucleotide + O-Phospho-4-hydroxy-L-threonine ⇌ 2-Amino-3-oxo-4-phosphonooxybutyrate + proton + Nicotinamide adenine dinucleotide - reduced  (cytosol)
   Genes: 1217659.3.2599_6.peg

7. 4-hydroxythreonine-4-phosphate dehydrogenase (AMOPBHL), EC 1.1.1.262
   2-Amino-3-oxo-4-phosphonooxybutyrate + proton → 3-Amino-2-oxopropyl phosphate + Carbon dioxide  (cytosol)
   Genes: F927_RS08150

8. pyridoxine 5-phosphate synthase (PDX5PSYN), EC 2.6.99.2
   3-Amino-2-oxopropyl phosphate + 1-deoxy-D-xylulose 5-phosphate → 2 Water + proton + Pyridoxine 5-phosphate + hydrogenphosphate  (cytosol)
   Genes: 1217659.3.3122.peg

9. Pyridoxine 5-Phosphate Oxidase (PDX5PO), EC 1.4.3.5
   O2 + Pyridoxine 5-phosphate → Hydrogen peroxide + Pyridoxal 5-phosphate  (cytosol)
   Genes: 1217659.3.799.peg

10. pyridoxine 5-phosphate oxidase (anaerboic (PDX5PO2), EC 1.4.3.5
   Nicotinamide adenine dinucleotide + Pyridoxine 5-phosphate → proton + Nicotinamide adenine dinucleotide - reduced + Pyridoxal 5-phosphate  (cytosol)

11. 4-(phosphonooxy)threonine:NAD oxidoreductase (POTOR)
   Nicotinamide adenine dinucleotide + O-Phospho-4-hydroxy-L-threonine ⇌ 3-Amino-2-oxopropyl phosphate + Carbon dioxide + Nicotinamide adenine dinucleotide - reduced  (cytosol)
   Genes: F927_RS08150

12. Pyridoxamine Kinase (PYDAMK), EC 2.7.1.35
   ATP + Pyridoxamine → ADP + proton + Pyridoxamine 5-phosphate  (cytosol)
   Genes: F927_RS07275 or WP_005087090.1 or F927_RS15595

13. Pyridoxamine 5-Phosphate Oxidase (PYAM5POr), EC 1.4.3.5
   Water + O2 + Pyridoxamine 5-phosphate → Hydrogen peroxide + Ammonium + Pyridoxal 5-phosphate  (cytosol)
   Genes: pdxH [WP_004641528.1] or F927_RS15895

14. Pyridoxal Kinase (PYDXK), EC 2.7.1.35
   ATP + Pyridoxal → ADP + proton + Pyridoxal 5-phosphate  (cytosol)
   Genes: F927_RS15595 or F927_RS07275 or WP_005087090.1

15. Pyridoxine Kinase (PYDXNK), EC 2.7.1.35
   ATP + Pyridoxine → ADP + proton + Pyridoxine 5-phosphate  (cytosol)
   Genes: F927_RS07275 or WP_005087090.1 or F927_RS15595

Genes: F927_RS09530, thrC, F927_RS08150, 1217659.3.2024.peg, WP_005083182.1, 1217659.3.406.peg, 1217659.3.799.peg, 1217659.3.3122.peg, 1217659.3.1804_3.peg, 1217659.3.637_4.peg, 1217659.3.2599_6.peg, pdxH, F927_RS15895, F927_RS07275, WP_005087090.1, F927_RS15595